A KEGG organism pathway
Organism: Synechococcus sp. NB0720_010 (Prokaryotes > Bacteria > Cyanobacteriota > Synechococcus)
Genes are placed on KEGG's reference pathway by orthology. The organism may not use every step.
Only part of this genome's gene assignments is listed here.

Reactions:
  UDP-N-acetyl-alpha-D-glucosamine => UDP-3-O-(3-hydroxytetradecanoyl)-N-acetylglucosamine. (3R)-3-Hydroxytetradecanoyl-[acyl-carrier protein] + UDP-N-acetyl-alpha-D-glucosamine <=> Acyl-carrier protein + UDP-3-O-(3-hydroxytetradecanoyl)-N-acetylglucosamine (R04567, EC 2.3.1.129). Catalysed by UDP-N-acetylglucosamine acyltransferase: lpxA (LY254_11150).
  UDP-3-O-(3-hydroxytetradecanoyl)-N-acetylglucosamine => UDP-3-O-(3-hydroxytetradecanoyl)-D-glucosamine. UDP-3-O-(3-hydroxytetradecanoyl)-N-acetylglucosamine + H2O <=> UDP-3-O-(3-hydroxytetradecanoyl)-D-glucosamine + Acetate (R04587, EC 3.5.1.108). Catalysed by UDP-3-O-[3-hydroxymyristoyl] N-acetylglucosamine deacetylase: lpxC (LY254_11140).
  UDP-3-O-(3-hydroxytetradecanoyl)-D-glucosamine => UDP-2,3-bis(3-hydroxytetradecanoyl)glucosamine. UDP-3-O-(3-hydroxytetradecanoyl)-D-glucosamine + (3R)-3-Hydroxytetradecanoyl-[acyl-carrier protein] <=> UDP-2,3-bis(3-hydroxytetradecanoyl)glucosamine + Acyl-carrier protein (R04550, EC 2.3.1.191). Catalysed by UDP-3-O-[3-hydroxymyristoyl] glucosamine N-acyltransferase: lpxD (LY254_02645).
  UDP-2,3-bis(3-hydroxytetradecanoyl)glucosamine + Lipid X => Lipid A disaccharide. UDP-2,3-bis(3-hydroxytetradecanoyl)glucosamine + Lipid X <=> UDP + Lipid A disaccharide (R04606, EC 2.4.1.182). Catalysed by lipid-A-disaccharide synthase: lpxB (LY254_11155).

The pathway described above: Lipopolysaccharide biosynthesis - Synechococcus sp. NB0720_010
KEGG pathway syno00540
Class: Metabolism > Glycan biosynthesis and metabolism

Lipopolysaccharide (LPS) is the major component of the outer membrane of Gram-negative bacteria consisting of three domains: a hydrophobic anchor called lipid A, a non-repeating core oligosaccharide (OS) and a repetitive glycan polymer called O-antigen or O-polysaccharide (O-PS). The enzymes for the biosynthesis of lipid A are well conserved among Gram-negative bacterial species. The core OS connecting lipid A with O-antigen is divided into inner and outer parts. Five core types, K-12 and R1-R4, are identified in Escherichia coli, with the common inner part composed of Kdo (ketodeoxyoctulosonic acid) and Hep (heptose) residues and the outer part made of various sugar residues. O-antigen is the most variable part used for serotyping of pathogenic Escherichia coli, where about 170 types are known. All three domains are involved in toxicity, pathogenicity, antimicrobial resistance and other activities.
